One subsystem of Phycisphaera-mikurensis (paromita98/RECONSTRUCTION-OF-GENOME-SCALE-METABOLIC-MODEL), a genome-scale metabolic model of Phycisphaera mikurensis: 4 reactions and 1 gene.

1. 10-Formyltetrahydrofolate:L-glutamate ligase (ADP-forming), EC 6.3.2.12
   ATP + L-Glutamate + 10-Formyltetrahydrofolate -> H+ + ADP + Phosphate + 10-Formyl-THF-L-glutamate  (cytosol)
   Genes: NC_017080_1_1300088_1301308

2. 2-amino-4-hydroxy-6-hydroxymethyl-7,8-dihydropteridine:4-aminobenzoate 2-amino-4-hydroxydihydropteridine-6-methenyltransferase, EC 2.5.1.15
   ABEE + 6-hydroxymethyl dihydropterin -> H2O + Dihydropteroate  (cytosol)

3. 7,8-dihydropteroate:L-glutamate ligase (ADP-forming), EC 6.3.2.12
   ATP + L-Glutamate + Dihydropteroate -> H+ + ADP + Phosphate + Dihydrofolate  (cytosol)
   Genes: NC_017080_1_1300088_1301308

4. 2-amino-4-hydroxy-6-hydroxymethyl-7,8-dihydropteridine-diphosphate:4-aminobenzoate 2-amino-4-hydroxydihydropteridine-6-methenyltransferase, EC 2.5.1.15
   ABEE + 2-Amino-4-hydroxy-6-hydroxymethyl-7-8-dihydropteridinediphosphate -> H+ + PPi + Dihydropteroate  (cytosol)

Subsystem: tetrahydrofolate biosynthesis II